# Cardiolipin Biosynthesis CL(i-13:0/i-15:0/i-19:0/a-21:0) (SMP0058101, PW059026)

Organism: Homo sapiens
Category: Disease

## Summary
Cardiolipin (CL) is an important component of the inner mitochondrial membrane where it constitutes about 20% of the total lipid composition. It is essential for the optimal function of numerous enzymes that are involved in mitochondrial energy metabolism. (Wikipedia) Cardiolipin biosynthesis occurs mainly in the mitochondria, but there also exists an alternative synthesis route for CDP-diacylglycerol that takes place in the endoplasmic reticulum. This second route may supplement this pathway. All membrane-localized enzymes are coloured dark green in the image. First, dihydroxyacetone phosphate (or glycerone phosphate) from glycolysis is used by the cytosolic enzyme glycerol-3-phosphate dehydrogenase [NAD(+)] to synthesize sn-glycerol 3-phosphate. Second, the mitochondrial outer membrane enzyme glycerol-3-phosphate acyltransferase esterifies an acyl-group to the sn-1 position of sn-glycerol 3-phosphate to form 1-acyl-sn-glycerol 3-phosphate (lysophosphatidic acid or LPA). Third, the enzyme 1-acyl-sn-glycerol-3-phosphate acyltransferase converts LPA into phosphatidic acid (PA or 1,2-diacyl-sn-glycerol 3-phosphate) by esterifying an acyl-group to the sn-2 position of the glycerol backbone. PA is then transferred to the inner mitochondrial membrane to continue cardiolipin synthesis. Fourth, magnesium-dependent phosphatidate cytidylyltransferase catalyzes the conversion of PA into CDP-diacylglycerol. Fifth, CDP-diacylglycerol--glycerol-3-phosphate 3-phosphatidyltransferase synthesizes phosphatidylglycerophosphate (PGP). Sixth, phosphatidylglycerophosphatase and protein-tyrosine phosphatase dephosphorylates PGP to form phosphatidylglycerol (PG). Last, cardiolipin synthase catalyzes the synthesis of cardiolipin by transferring a phosphatidyl group from a second CDP-diacylglycerol to PG. It requires a divalent metal cation cofactor. Newly synthesized cardiolipins undergo remodeling, a process carried out by the enzyme tafazzin. A mutated tafazzin gene disrupts this post-synthetic remodeling and causes Barth syndrome (BTHS), an X-linked human disease (PMID: 16973164). BTHS patients seem to lack acyl specificity and consequently, many potential cardiolipin species can exist (PMID: 16226238).

## Steps
1. NADH + Dihydroxyacetone phosphate + Hydrogen Ion => NAD + Glycerol 3-phosphate; catalyst: Glycerol-3-phosphate dehydrogenase [NAD(+)], cytoplasmic (GPD1)
2. Isotridecanoyl-CoA + Glycerol 3-phosphate => Coenzyme A + LPA(i-13:0/0:0); catalyst: Glycerol-3-phosphate acyltransferase 1, mitochondrial (GPAM)
3. LPA(i-13:0/0:0) + Isopentadecanoyl-CoA => Coenzyme A + PA(i-13:0/i-15:0); catalyst: 1-acyl-sn-glycerol-3-phosphate acyltransferase epsilon (AGPAT5)
4. PA(i-13:0/i-15:0) + Cytidine triphosphate => CDP-DG(i-13:0/i-15:0) + Pyrophosphate; catalyst: Phosphatidate cytidylyltransferase 2 (CDS2); EC 2.7.7.41
5. CDP-DG(i-13:0/i-15:0) + Glycerol 3-phosphate => Cytidine monophosphate + PGP(i-13:0/i-15:0); catalyst: CDP-diacylglycerol--glycerol-3-phosphate 3-phosphatidyltransferase, mitochondrial (PGS1); EC 2.7.8.5
6. Water + PGP(i-13:0/i-15:0) => PG(i-13:0/i-15:0) + Phosphate; catalyst: Phosphatidylglycerophosphatase and protein-tyrosine phosphatase 1 (PTPMT1)
7. PG(i-13:0/i-15:0) + CDP-DG(i-19:0/a-21:0) => Cytidine monophosphate + CL(i-13:0/i-15:0/i-19:0/a-21:0); catalyst: Cardiolipin synthase (CRLS1)

## Linked pathways
Glycolysis via Dihydroxyacetone phosphate

## Proteins
Phosphatidate cytidylyltransferase 2 (CDS2, O95674); Cardiolipin synthase (CRLS1, Q9UJA2); CDP-diacylglycerol--glycerol-3-phosphate 3-phosphatidyltransferase, mitochondrial (PGS1, Q32NB8); Glycerol-3-phosphate acyltransferase 1, mitochondrial (GPAM, Q9HCL2); Glycerol-3-phosphate dehydrogenase [NAD(+)], cytoplasmic (GPD1, P21695); Phosphatidylglycerophosphatase and protein-tyrosine phosphatase 1 (PTPMT1, Q8WUK0); 1-acyl-sn-glycerol-3-phosphate acyltransferase epsilon (AGPAT5, Q9NUQ2)

## Metabolites
CDP-DG(i-13:0/i-15:0); CDP-DG(i-19:0/a-21:0); CL(i-13:0/i-15:0/i-19:0/a-21:0); Coenzyme A; Cytidine monophosphate; Cytidine triphosphate; Dihydroxyacetone phosphate; Glycerol 3-phosphate; Hydrogen Ion; Isopentadecanoyl-CoA; Isotridecanoyl-CoA; LPA(i-13:0/0:0); NAD; NADH; PA(i-13:0/i-15:0); PG(i-13:0/i-15:0); PGP(i-13:0/i-15:0); Phosphate; Pyrophosphate; Water

## References
PMID 16678169, PMID 21173190, PMID 22409430, PMID 18238778, PMID 16460752, PMID 24549054, PMID 7772607, PMID 14702039, PMID 17974005